One subsystem of AGORA2 Klebsiella pneumoniae subsp pneumoniae KPNIH16, a genome-scale metabolic model of Klebsiella pneumoniae subsp pneumoniae KPNIH16, version 2.01: 39 reactions and 42 genes.
Reactions are grouped by the subsystem they have in other AGORA2 strains.

1. R07384
   CMP + 2 H+ + Plasmenylethanolamine ⇌ 1-Alkenyl-2-acylglycerol + CDP-ethanolamine(1-)  (cytoplasm)
   Genes: KPNIH16_RS20975 or WP_002888562.1

2. Ethanolamine ammonia-lyase, EC 4.3.1.7
   Ethanolamine → Acetaldehyde + Ammonium  (cytoplasm)
   Genes: KPNIH16_RS23115 or KPNIH16_RS26215 or KPNIH16_RS23110 or KPNIH16_RS26220 or WP_004150804.1 or KPNIH16_RS10165

3. Ethanolamine phosphorylase, EC 4.99.1.-
   Ethanolamine + phosphate → (2-Aminoethyl)phosphonate + Hydrogen peroxide  (cytoplasm)
   Genes: KPNIH16_RS19560 or KPNIH16_RS19875 or KPNIH16_RS17615

4. glucosamine-1-phosphate N-acetyltransferase, EC 2.3.1.157
   Acetyl-CoA + D-Glucosamine 1-phosphate → N-Acetyl-D-glucosamine 1-phosphate + CoA + H+  (cytoplasm)
   Genes: 1128950.3.3699_5_4.peg

5. glutamine synthetase (uaaAgld), EC 6.3.1.2
   ATP + Ammonium + Undecaprenyl-diphospho-N-acetylmuramoyl-(N-acetylglucosamine)-L-alanyl-D-glutamyl-L-lysyl-D-alanyl-D-alanine → ADP + H+ + phosphate + Undecaprenyl-diphospho-N-acetylmuramoyl-(N-acetylglucosamine)-L-alanyl-D-glutaminyl-L-lysyl-D-alanyl-D-alanine  (cytoplasm)
   Genes: KPNIH16_RS09090

6. Hexadecanoyl(palmitoyl)-glycerol-3-phosphate O-acyltransferase
   Glycerol 3-phosphate + fa6coa,Iso-C16:0 CoA Isohexadecanoyl-CoA ⇌ 1-hexadecanoyl-sn-glycerol 3-phosphate + CoA  (cytoplasm)
   Genes: WP_002916866.1 or KPNIH16_RS10730 or (KPNIH16_RS24825 and KPNIH16_RS10380)

7. phosphoglucosamine mutase, EC 5.4.2.10
   D-Glucosamine 1-phosphate ⇌ D-Glucosamine 6-phosphate  (cytoplasm)
   Genes: 1128950.3.440_3.peg

8. Stearoyl-glycerol-3-phosphate O-acyltransferase
   Glycerol 3-phosphate + Stearoyl-CoA (n-C18:0CoA) → 1-octadecanoyl-sn-glycerol 3-phosphate + CoA  (cytoplasm)
   Genes: WP_002916866.1 or KPNIH16_RS10730 or (KPNIH16_RS10380 and KPNIH16_RS24825)

9. Tetradecanoyl-CoA(myristoyl)-glycerol-3-phosphate O-acyltransferase
   Glycerol 3-phosphate + Tetradecanoyl-CoA (n-C14:0CoA) ⇌ 1-tetradecanoyl-sn-glycerol 3-phosphate + CoA  (cytoplasm)
   Genes: WP_002916866.1 or KPNIH16_RS10730 or (KPNIH16_RS24825 and KPNIH16_RS10380)

10. dTDP-4-amino-4,6-dideoxy-D-glucose transaminase, EC 2.6.1.59
   dTDP-4-dehydro-6-deoxy-alpha-D-glucose(2-) + L-glutamate → 2-Oxoglutarate + dTDP-4-amino-4,6-dideoxy-D-galactose  (cytoplasm)
   Genes: KPNIH16_RS06125

11. dTDP-4-amino-4,6-dideoxy-D-glucose acetyltransferase, EC 2.3.1.210
   Acetyl-CoA + dTDP-4-amino-4,6-dideoxy-D-galactose → CoA + dTDP-4-acetamido-4,6-dideoxy-D-galactose + H+  (cytoplasm)
   Genes: KPNIH16_RS06130

12. DTDP-4-Dehydrorhamnose 3, 5-Epimerase, EC 5.1.3.13
   dTDP-4-dehydro-6-deoxy-alpha-D-glucose(2-) → dTDP-4-dehydro-6-deoxy-L-mannose(2-)  (cytoplasm)
   Genes: KPNIH16_RS01375 or WP_004152484.1

13. myristoyl-lipoteichoic acid synthesis (n=24), linked, N-acetylglucosamine substituted, EC 2.7.8.-
   Myristoyllipoteichoic acid (n=24), linked, unsubstituted + 24 UDP-N-acetyl-alpha-D-glucosamine(2-) ⇌ 24 H+ + Myristoyllipoteichoic acid (n=24), linked, N-acetyl-D-glucosamine + 24 UDP  (cytoplasm)
   Genes: KPNIH16_RS06160 or KPNIH16_RS11600

14. palmitoyl-lipoteichoic acid synthesis (n=24), linked, N-acetylglucosamine substituted, EC 2.7.8.-
   Palmitoyllipoteichoic acid (n=24), linked, unsubstituted + 24 UDP-N-acetyl-alpha-D-glucosamine(2-) ⇌ 24 H+ + Palmitoyllipoteichoic acid (n=24), linked, N-acetyl-D-glucosamine + 24 UDP  (cytoplasm)
   Genes: KPNIH16_RS11600 or KPNIH16_RS06160

15. stearoyl-lipoteichoic acid synthesis (n=24), linked, N-acetylglucosamine substituted, EC 2.7.8.-
   Stearoyllipoteichoic acid (n=24), linked, unsubstituted + 24 UDP-N-acetyl-alpha-D-glucosamine(2-) ⇌ 24 H+ + Stearoyllipoteichoic acid (n=24), linked, N-acetyl-D-glucosamine + 24 UDP  (cytoplasm)
   Genes: KPNIH16_RS11600 or KPNIH16_RS06160

16. anteisopentadecanoyl-lipoteichoic acid synthesis (n=24), linked, N-acetylglucosamine substituted, EC 2.7.8.-
   Anteisopentadecanoyllipoteichoic acid (n=24), linked, unsubstituted + 24 UDP-N-acetyl-alpha-D-glucosamine(2-) ⇌ Anteisopentadecanoyllipoteichoic acid (n=24), linked, N-acetyl-D-glucosamine + 24 H+ + 24 UDP  (cytoplasm)
   Genes: KPNIH16_RS11600 or KPNIH16_RS06160

17. anteisoheptadecanoyl-lipoteichoic acid synthesis (n=24), linked, N-acetylglucosamine substituted, EC 2.7.8.-
   Anteisoheptadecanoyllipoteichoic acid (n=24), linked, unsubstituted + 24 UDP-N-acetyl-alpha-D-glucosamine(2-) ⇌ Anteisoheptadecanoyllipoteichoic acid (n=24), linked, N-acetyl-D-glucosamine + 24 H+ + 24 UDP  (cytoplasm)
   Genes: KPNIH16_RS11600 or KPNIH16_RS06160

18. isotetradecanoyl-lipoteichoic acid synthesis (n=24), linked, N-acetylglucosamine substituted, EC 2.7.8.-
   Isotetradecanoyllipoteichoic acid (n=24), linked, unsubstituted + 24 UDP-N-acetyl-alpha-D-glucosamine(2-) ⇌ 24 H+ + Isotetradecanoyllipoteichoic acid (n=24), linked, N-acetyl-D-glucosamine + 24 UDP  (cytoplasm)
   Genes: KPNIH16_RS06160 or KPNIH16_RS11600

19. isopentadecanoyl-lipoteichoic acid synthesis (n=24), linked, N-acetylglucosamine substituted, EC 2.7.8.-
   Isopentadecanoyllipoteichoic acid (n=24), linked, unsubstituted + 24 UDP-N-acetyl-alpha-D-glucosamine(2-) ⇌ 24 H+ + Isopentadecanoyllipoteichoic acid (n=24), linked, N-acetyl-D-glucosamine + 24 UDP  (cytoplasm)
   Genes: KPNIH16_RS11600 or KPNIH16_RS06160

20. isohexadecanoyl-lipoteichoic acid synthesis (n=24), linked, N-acetylglucosamine substituted, EC 2.7.8.-
   Isohexadecanoyllipoteichoic acid (n=24), linked, unsubstituted + 24 UDP-N-acetyl-alpha-D-glucosamine(2-) ⇌ 24 H+ + Isohexadecanoyllipoteichoic acid (n=24), linked, N-acetyl-D-glucosamine + 24 UDP  (cytoplasm)
   Genes: KPNIH16_RS06160 or KPNIH16_RS11600

21. isoheptadecanoyl-lipoteichoic acid synthesis (n=24), linked, N-acetylglucosamine substituted, EC 2.7.8.-
   Isoheptadecanoyllipoteichoic acid (n=24), linked, unsubstituted + 24 UDP-N-acetyl-alpha-D-glucosamine(2-) ⇌ 24 H+ + Isoheptadecanoyllipoteichoic acid (n=24), linked, N-acetyl-D-glucosamine + 24 UDP  (cytoplasm)
   Genes: KPNIH16_RS06160 or KPNIH16_RS11600

22. UDP-N-acetylenolpyruvoylglucosamine reductase, EC 1.1.1.158
   H+ + NADPH + UDP-N-acetyl-3-O-(1-carboxyvinyl)-D-glucosamine → NADP+ + UDP-N-acetylmuramate  (cytoplasm)
   Genes: KPNIH16_RS00980 or WP_002883510.1

23. UDP-N-acetylmuramoyl-L-alanine synthetase, EC 6.3.2.8
   L-alanine + ATP + UDP-N-acetylmuramate → ADP + H+ + phosphate + UDP-N-acetylmuramoyl-L-alanine  (cytoplasm)
   Genes: KPNIH16_RS20995 or WP_002895648.1 or WP_002903703.1

24. UDP-N-acetylmuramoyl-L-alanyl-D-glutamate synthetase, EC 6.3.2.9
   ATP + D-Glutamate + UDP-N-acetylmuramoyl-L-alanine → ADP + H+ + phosphate + UDP-N-acetylmuramoyl-L-alanyl-D-glutamate  (cytoplasm)
   Genes: KPNIH16_RS20980

25. UDP-N-acetylmuramoyl-L-alanyl-D-glutamate:L-lysine ligase
   ATP + L-lysine + UDP-N-acetylmuramoyl-L-alanyl-D-glutamate ⇌ ADP + H+ + phosphate + UDP-N-acetylmuramoyl-L-alanyl-alpha-D-glutamyl-L-lysine  (cytoplasm)
   Genes: WP_002916490.1 or KPNIH16_RS18080

26. UDP-N-acetylmuramoyl-L-alanyl-D-glutamyl-meso-2,6-diaminopimelate synthetase, EC 6.3.2.13
   meso-2,6-Diaminoheptanedioate + ATP + UDP-N-acetylmuramoyl-L-alanyl-D-glutamate → ADP + H+ + phosphate + UDP-N-acetylmuramoyl-L-alanyl-D-gamma-glutamyl-meso-2,6-diaminopimelate  (cytoplasm)
   Genes: KPNIH16_RS20965

27. UDP-N-acetylmuramoyl-L-alanyl-D-glutamyl-meso-2,6-diaminopimeloyl-D-alanyl-D-alanine synthetase, EC 6.3.2.15
   D-Alanyl-D-alanine + ATP + UDP-N-acetylmuramoyl-L-alanyl-D-gamma-glutamyl-meso-2,6-diaminopimelate → ADP + H+ + phosphate + UDP-N-acetylmuramoyl-L-alanyl-D-glutamyl-meso-2,6-diaminopimeloyl-D-alanyl-D-alanine  (cytoplasm)

28. phospho-N-acetylmuramoyl-pentapeptide-transferase (meso-2,6-diaminopimelate), EC 2.7.8.13
   Undecaprenyl phosphate + UDP-N-acetylmuramoyl-L-alanyl-D-glutamyl-meso-2,6-diaminopimeloyl-D-alanyl-D-alanine → Undecaprenyl-diphospho-N-acetylmuramoyl-L-alanyl-D-glutamyl-meso-2,6-diaminopimeloyl-D-alanyl-D-alanine + UMP  (cytoplasm)
   Genes: KPNIH16_RS20975 or WP_002888562.1

29. UDP-N-acetylglucosamine-N-acetylmuramyl-(pentapeptide)pyrophosphoryl-undecaprenol N-acetylglucosamine transferase, EC 2.4.1.227
   UDP-N-acetyl-alpha-D-glucosamine(2-) + Undecaprenyl-diphospho-N-acetylmuramoyl-L-alanyl-D-glutamyl-meso-2,6-diaminopimeloyl-D-alanyl-D-alanine → H+ + Undecaprenyl-diphospho-N-acetylmuramoyl-(N-acetylglucosamine)-L-ala-D-glu-meso-2,6-diaminopimeloyl-D-ala-D-ala + UDP  (cytoplasm)
   Genes: KPNIH16_RS20990 or WP_002888566.1

30. glutamine synthetase (uaagmda), EC 6.3.1.2
   ATP + Ammonium + Undecaprenyl-diphospho-N-acetylmuramoyl-(N-acetylglucosamine)-L-ala-D-glu-meso-2,6-diaminopimeloyl-D-ala-D-ala → ADP + H+ + phosphate + Undecaprenyl-diphospho-N-acetylmuramoyl-(N-acetylglucosamine)-L-alanyl-D-glutaminyl-meso-2,6-diaminopimeloyl-D-alanyl-D-alanine  (cytoplasm)
   Genes: KPNIH16_RS09090

31. Peptidoglycan subunit synthesis
   Peptidoglycan polymer (n-1 subunits) + H+ + Undecaprenyl-diphospho-N-acetylmuramoyl-(N-acetylglucosamine)-L-ala-D-glu-meso-2,6-diaminopimeloyl-D-ala-D-ala → Peptidoglycan polymer (n subunits) + CO2 + Undecaprenyl diphosphate  (cytoplasm)
   Genes: KPNIH16_RS17550 or KPNIH16_RS07865

32. undecaprenyl-diphosphatase, EC 3.6.1.27
   H2O + Undecaprenyl diphosphate → H+ + phosphate + Undecaprenyl phosphate  (cytoplasm)
   Genes: WP_004144532.1 or KPNIH16_RS24815 or WP_004141974.1

33. UDP-N-acetylglucosamine:undecaprenylphosphate N-acetylglucosamine -1-phosphate transferase, EC 2.7.8.33
   UDP-N-acetyl-alpha-D-glucosamine(2-) + Undecaprenyl phosphate → UMP + Undecaprenyl diphospho N-acetyl-glucosamine  (cytoplasm)
   Genes: KPNIH16_RS06160 or KPNIH16_RS11600

34. phospho-N-acetylmuramoyl-pentapeptide-transferase (gamma-glutamate), EC 2.7.8.13
   UDP-N-acetylmuramoyl-L-alanyl-gamma-D-glutamyl-L-lysyl-D-alanyl-D-alanine + Undecaprenyl phosphate → Undecaprenyl-diphospho-N-acetylmuramoyl-L-alanyl-gamma-D-glutamyl-L-lysyl-D-alanyl-D-alanine + UMP  (cytoplasm)
   Genes: KPNIH16_RS20975 or WP_002888562.1

35. UDP-N-acetylglucosamine-N-acetylmuramyl-(pentapeptide)pyrophosphoryl-undecaprenol N-acetylglucosamine transferase, EC 2.4.1.227
   Undecaprenyl-diphospho-N-acetylmuramoyl-L-alanyl-gamma-D-glutamyl-L-lysyl-D-alanyl-D-alanine + UDP-N-acetyl-alpha-D-glucosamine(2-) → H+ + Undecaprenyl-diphospho-N-acetylmuramoyl-(N-acetylglucosamine)-L-alanyl-gamma-D-glutamyl-L-lysyl-D-alanyl-D-alanine + UDP  (cytoplasm)
   Genes: KPNIH16_RS20990 or WP_002888566.1

36. glutamine synthetase (uaaGgla), EC 6.3.1.2
   ATP + Ammonium + Undecaprenyl-diphospho-N-acetylmuramoyl-(N-acetylglucosamine)-L-alanyl-gamma-D-glutamyl-L-lysyl-D-alanyl-D-alanine → ADP + H+ + phosphate + Undecaprenyl-diphospho-N-acetylmuramoyl-(N-acetylglucosamine)-L-alanyl-D-isoglutaminyl-L-lysyl-D-alanyl-D-alanine  (cytoplasm)
   Genes: KPNIH16_RS09090

37. UDP-N-acetylmuramate:NADP+ oxidoreductase
   H+ + NADH + UDP-N-acetyl-3-O-(1-carboxyvinyl)-D-glucosamine → NAD+ + UDP-N-acetylmuramate  (cytoplasm)
   Genes: WP_002883510.1

38. Undecaprenyl diphosphate synthase, EC 2.5.1.31
   Farnesyl diphosphate + 8 Isopentenyl diphosphate → 8 Diphosphate + Undecaprenyl diphosphate  (cytoplasm)
   Genes: KPNIH16_RS07750

39. URFGTT, EC 2.1.1.-
   2-Octaprenyl-6-methoxy-1,4-benzoquinone + S-Adenosyl-L-methionine → 2-Octaprenyl-3-methyl-6-methoxy-1,4-benzoquinone + S-Adenosyl-L-homocysteine + H+  (cytoplasm)
   Genes: 1128950.3.4445_13.peg

Genes: KPNIH16_RS06160, KPNIH16_RS11600, WP_002916490.1, KPNIH16_RS18080, KPNIH16_RS20975, WP_002888562.1, KPNIH16_RS23115, KPNIH16_RS26215, KPNIH16_RS23110, KPNIH16_RS26220, WP_004150804.1, KPNIH16_RS10165, KPNIH16_RS19560, KPNIH16_RS19875, KPNIH16_RS17615, 1128950.3.3699_5_4.peg, KPNIH16_RS09090, WP_002916866.1, KPNIH16_RS10730, KPNIH16_RS24825, KPNIH16_RS10380, KPNIH16_RS17550, KPNIH16_RS07865, 1128950.3.440_3.peg, KPNIH16_RS06130, KPNIH16_RS06125, KPNIH16_RS01375, WP_004152484.1, KPNIH16_RS20965, KPNIH16_RS20990, WP_002888566.1, KPNIH16_RS20980, KPNIH16_RS20995, WP_002895648.1, WP_002903703.1, KPNIH16_RS00980, WP_002883510.1, WP_004144532.1, KPNIH16_RS24815, WP_004141974.1, KPNIH16_RS07750, 1128950.3.4445_13.peg

Subsystem: Cell wall biosynthesis